odd iso-branched-chain fatty acid biosynthesis in an organism or community that the file does not name
Subsystem of filtered-Reactions.tbl (DriesClose/Validation-PaRMMoSaHN), a genome-scale metabolic model of an organism or community that the file does not name. It holds 27 reactions and 5 genes.

- 2-Oxoglutarate + L-Leucine <-> L-Glutamate + 4MOP in the cytosol. L-Leucine:2-oxoglutarate aminotransferase (EC 2.6.1.42), encoded by OCPOBL_25670.
- 2-Oxoglutarate + L-Valine <-> L-Glutamate + 3-Methyl-2-oxobutanoate in the cytosol. L-Valine:2-oxoglutarate aminotransferase (EC 2.6.1.42), encoded by OCPOBL_25670.
- 2-Oxoglutarate + L-Isoleucine <-> L-Glutamate + 3MOP in the cytosol. L-Isoleucine:2-oxoglutarate aminotransferase (EC 2.6.1.42), encoded by OCPOBL_25670.
- NAD + CoA + 3MOP -> CO2 + NADH + 2-Methylbutyryl-CoA in the cytosol. (S)-3-methyl-2-oxopentanoate:NAD+ 2-oxidoreductase (CoA-methylbutanoylating) (EC 1.2.1.25), encoded by OCPOBL_27255.
- NAD + CoA + 3-Methyl-2-oxobutanoate -> CO2 + NADH + Isobutyryl-CoA in the cytosol. 3-methyl-2-oxobutanoate:NAD+ oxidoreductase (CoA-mehtylpropanoylating) (EC 1.2.1.25), encoded by OCPOBL_27255.
- NAD + CoA + 4MOP -> CO2 + NADH + Isovaleryl-CoA in the cytosol. 4-methyl-2-oxopentanoate:NAD+ oxidoreductase (CoA-mehtylpropanoylating) (EC 1.2.1.25), encoded by OCPOBL_27255.
- H+ + NADH + But-2-enoyl-[acyl-carrier protein] -> NAD + Butyryl-ACP in the cytosol. Butyryl-[acyl-carrier protein]:malonyl-CoA C-acyltransferase(decarboxylating, oxoacyl- and enoyl-reducing) (EC 1.3.1.9), encoded by OCPOBL_12825.
- H+ + Butyryl-ACP + Malonyl-acyl-carrierprotein- -> CO2 + ACP + 3-Oxohexanoyl-[acp] in the cytosol. butyryl-[acyl-carrier protein]:malonyl-[acyl-carrier-protein] C-acyltransferase (decarboxylating) (EC 2.3.1.179, 2.3.1.41), encoded by OCPOBL_03330 or OCPOBL_12785.
- H+ + NADH + (2E)-Tetradecenoyl-[acp] -> NAD + Myristoyl-ACP in the cytosol. Tetradecanoyl-[acyl-carrier protein]:malonyl-CoA C-acyltransferase(decarboxylating, oxoacyl- and enoyl-reducing) (EC 1.3.1.9), encoded by OCPOBL_12825.
- H+ + Myristoyl-ACP + Malonyl-acyl-carrierprotein- -> CO2 + ACP + 3-oxohexadecanoyl-acp in the cytosol. Tetradecanoyl-[acyl-carrier protein]:malonyl-[acyl-carrier-protein] C-acyltransferase (decarboxylating) (EC 2.3.1.179, 2.3.1.41), encoded by OCPOBL_03330 or OCPOBL_12785.
- H+ + NADH + (2E)-Dodecenoyl-[acp] -> NAD + Dodecanoyl-ACP in the cytosol. Dodecanoyl-[acyl-carrier protein]:malonyl-CoA C-acyltransferase(decarboxylating, oxoacyl- and enoyl-reducing) (EC 1.3.1.9), encoded by OCPOBL_12825.
- H+ + Dodecanoyl-ACP + Malonyl-acyl-carrierprotein- -> CO2 + ACP + 3-oxotetradecanoyl-acp in the cytosol. dodecanoyl-[acyl-carrier-protein]:malonyl-[acyl-carrier-protein] C-acyltransferase (decarboxylating) (EC 2.3.1.179, 2.3.1.41), encoded by OCPOBL_03330 or OCPOBL_12785.
- H+ + NADH + (2E)-Octenoyl-[acp] -> NAD + Octanoyl-ACP in the cytosol. Octanoyl-[acyl-carrier protein]:malonyl-CoA C-acyltransferase(decarboxylating, oxoacyl- and enoyl-reducing) (EC 1.3.1.9), encoded by OCPOBL_12825.
- H+ + Octanoyl-ACP + Malonyl-acyl-carrierprotein- -> CO2 + 3-oxodecanoyl-acp + ACP in the cytosol. Octanoyl-[acyl-carrier protein]:malonyl-[acyl-carrier-protein] C-acyltransferase (decarboxylating) (EC 2.3.1.179, 2.3.1.41), encoded by OCPOBL_03330 or OCPOBL_12785.
- H+ + NADH + (2E)-Hexenoyl-[acp] -> NAD + Hexanoyl-ACP in the cytosol. Hexanoyl-[acyl-carrier protein]:malonyl-CoA C-acyltransferase(decarboxylating, oxoacyl- and enoyl-reducing) (EC 1.3.1.9), encoded by OCPOBL_12825.
- H+ + Hexanoyl-ACP + Malonyl-acyl-carrierprotein- -> CO2 + ACP + 3-oxooctanoyl-acp in the cytosol. hexanoyl-[acyl-carrier protein]:malonyl-[acyl-carrier-protein] C-acyltransferase (decarboxylating) (EC 2.3.1.179, 2.3.1.41), encoded by OCPOBL_03330 or OCPOBL_12785.
- H+ + NADH + (2E)-Decenoyl-[acp] -> NAD + Decanoyl-ACP in the cytosol. Decanoyl-[acyl-carrier protein]:malonyl-CoA C-acyltransferase(decarboxylating, oxoacyl- and enoyl-reducing) (EC 1.3.1.9), encoded by OCPOBL_12825.
- H+ + Decanoyl-ACP + Malonyl-acyl-carrierprotein- -> CO2 + ACP + 3-oxododecanoyl-acp in the cytosol. Decanoyl-[acyl-carrier protein]:malonyl-[acyl-carrier-protein] C-acyltransferase (decarboxylating) (EC 2.3.1.179, 2.3.1.41), encoded by OCPOBL_03330 or OCPOBL_12785.
- H+ + NADH + (2E)-Hexadecenoyl-[acp] -> NAD + hexadecanoyl-acp in the cytosol. Hexadecanoyl-[acyl-carrier protein]:malonyl-CoA C-acyltransferase(decarboxylating, oxoacyl- and enoyl-reducing) (EC 1.3.1.9), encoded by OCPOBL_12825.
- H+ + Malonyl-acyl-carrierprotein- + Acetyl-ACP -> CO2 + ACP + Acetoacetyl-ACP in the cytosol. Acyl-[acyl-carrier-protein]:malonyl-[acyl-carrier-protein] C-acyltransferase (decarboxylating) (EC 2.3.1.179, 2.3.1.41), encoded by OCPOBL_03330 or OCPOBL_12785.
- H+ + NADH + trans-2,3-Dehydroacyl-[acyl-carrier protein] -> NAD + Acyl-[acyl-carrier protein] in the cytosol. acyl-[acyl-carrier-protein]:NAD+ oxidoreductase (EC 1.3.1.9), encoded by OCPOBL_12825.
- H+ + NADH + (2E)-Octadecenoyl-[acp] -> NAD + Stearoyl-[acyl-carrier protein] in the cytosol. rxn07579 (EC 1.3.1.9), encoded by OCPOBL_12825.
- H+ + NADH + trans-3-cis-5-dodecenoyl-[acyl-carrier protein] <-> NAD + cis-dodec-5-enoyl-[acyl-carrier protein] in the cytosol. enoyl-[acyl-carrier-protein] reductase (NADH) (n-C12:1) (EC 1.3.1.9), encoded by OCPOBL_12825.
- H+ + NADH + trans-3-cis-7-myristoleoyl-[acyl-carrier protein] <-> NAD + Tetradecenoyl-ACP in the cytosol. enoyl-[acyl-carrier-protein] reductase (NADH) (n-C14:1) (EC 1.3.1.9), encoded by OCPOBL_12825.
- H+ + NADH + (2E)-Hexadecenoyl-[acp] -> NAD + Palmitoyl-ACP in the cytosol. trans hexadecenoyl-[acp] reductase (EC 1.3.1.9), encoded by OCPOBL_12825.
- H+ + NADH + trans-3-cis-9-palmitoleoyl-[acyl-carrier protein] <-> NAD + Hexadecenoyl-ACP in the cytosol. enoyl-[acyl-carrier-protein] reductase (NADH) (n-C16:1) (EC 1.3.1.9), encoded by OCPOBL_12825.
- H+ + NADH + trans-3-cis-11-vacceoyl-[acyl-carrier protein] <-> NAD + Octadecenoyl-ACP in the cytosol. enoyl-[acyl-carrier-protein] reductase (NADH) (n-C18:1) (EC 1.3.1.9), encoded by OCPOBL_12825.

Genes: OCPOBL_25670, OCPOBL_27255, OCPOBL_12825, OCPOBL_03330, OCPOBL_12785